# Metabolic pathways - Solitalea lacus (part 5 of 7)
KEGG pathway slas01100
Organism: Solitalea lacus (Prokaryotes > Bacteria > Bacteroidota > Solitalea)
Derived from the reference map by orthology, which does not show that the pathway is active here.

Further reactions
- 4-Hydroxy-3-polyprenylbenzoate <=> 2-Polyprenylphenol. 2-Polyprenylphenol + CO2 <=> 4-Hydroxy-3-polyprenylbenzoate (R04985, EC 4.1.1.98). Catalysed by 4-hydroxy-3-polyprenylbenzoate decarboxylase: L2B55_10590; flavin prenyltransferase: L2B55_10905.
- 2-Methoxy-6-all-trans-polyprenyl-1,4-benzoquinol <=> 5-Methoxy-2-methyl-3-(all-trans-polyprenyl)benzene-1,4-diol. S-Adenosyl-L-methionine + 2-Methoxy-6-all-trans-polyprenyl-1,4-benzoquinol <=> S-Adenosyl-L-homocysteine + 5-Methoxy-2-methyl-3-(all-trans-polyprenyl)benzene-1,4-diol (R09737, EC 2.1.1.201). Catalysed by demethylmenaquinone methyltransferase / 2-methoxy-6-polyprenyl-1,4-benzoquinol methylase: ubiE.
- D-Xylulose <=> D-Xylulose 5-phosphate. ATP + D-Xylulose <=> ADP + D-Xylulose 5-phosphate (R01639, EC 2.7.1.17). Catalysed by xylulokinase: L2B55_04560.
- (GlcA)2 (GlcNAc)2 (S)2 <=> (GlcA)2 (GlcNAc)1 (S)2. G13038 + H2O <=> G13039 + N-Acetyl-D-glucosamine (R07816, EC 3.2.1.50). Catalysed by alpha-N-acetylglucosaminidase: L2B55_07050.
- Phenylacetyl-CoA <=> 2-(1,2-Epoxy-1,2-dihydrophenyl)acetyl-CoA. Phenylacetyl-CoA + Oxygen + NADPH + H+ <=> 2-(1,2-Epoxy-1,2-dihydrophenyl)acetyl-CoA + H2O + NADP+ (R09838, EC 1.14.13.149). Catalysed by ring-1,2-phenylacetyl-CoA epoxidase subunit PaaE: L2B55_03460, L2B55_10200.
- (3S)-3-Hydroxyadipyl-CoA <=> 3-Oxoadipyl-CoA. (3S)-3-Hydroxyadipyl-CoA + NAD+ <=> 3-Oxoadipyl-CoA + NADH + H+ (R06941, EC 1.1.1.157). Catalysed by 3-hydroxybutyryl-CoA dehydrogenase: L2B55_10635.
- 3-Oxoadipyl-CoA <=> Succinyl-CoA. Succinyl-CoA + Acetyl-CoA <=> CoA + 3-Oxoadipyl-CoA (R00829, EC 2.3.1.16). Catalysed by acetyl-CoA acyltransferase: L2B55_16940.
- 3,4-Dihydroxy-L-phenylalanine <=> 4,5-seco-Dopa. 3,4-Dihydroxy-L-phenylalanine + Oxygen <=> 4,5-seco-Dopa (R08836, EC 1.13.11.-). Catalysed by 4,5-DOPA dioxygenase extradiol: ygiD (L2B55_12285).
- Coproporphyrin III <=> Fe-coproporphyrin III. Fe-coproporphyrin III + 2 H+ <=> Coproporphyrin III + Fe2+ (R11329, EC 4.99.1.9). Catalysed by protoporphyrin/coproporphyrin ferrochelatase: hemH.
- L-Leucine <=> 4-Methyl-2-oxopentanoate. L-Leucine + 2-Oxoglutarate <=> 4-Methyl-2-oxopentanoate + L-Glutamate (R01090, EC 2.6.1.42). Catalysed by branched-chain amino acid aminotransferase: L2B55_02465, ilvE, L2B55_13350.
- 4-Methyl-2-oxopentanoate + Thiamin diphosphate <=> 3-Methyl-1-hydroxybutyl-ThPP + CO2 (R07601, EC 1.2.4.4). Catalysed by 2-oxoisovalerate dehydrogenase E1 component: L2B55_17340.
- 3-Methyl-1-hydroxybutyl-ThPP + Enzyme N6-(lipoyl)lysine <=> [Dihydrolipoyllysine-residue (2-methylpropanoyl)transferase] S-(3-methylbutanoyl)dihydrolipoyllysine + Thiamin diphosphate (R07602, EC 1.2.4.4). Catalysed by 2-oxoisovalerate dehydrogenase E1 component: L2B55_17340.
- 3-Methylcrotonyl-CoA <=> 3-Methylglutaconyl-CoA. ATP + 3-Methylcrotonyl-CoA + HCO3- <=> ADP + Orthophosphate + 3-Methylglutaconyl-CoA (R04138, EC 6.4.1.4). Catalysed by 3-methylcrotonyl-CoA carboxylase beta subunit: L2B55_08095.
- (S)-3-Hydroxy-3-methylglutaryl-CoA <=> Acetoacetate. (S)-3-Hydroxy-3-methylglutaryl-CoA <=> Acetyl-CoA + Acetoacetate (R01360, EC 4.1.3.4). Catalysed by hydroxymethylglutaryl-CoA lyase: L2B55_12815.
- Oxaloacetate <=> L-Aspartate. L-Aspartate + 2-Oxoglutarate <=> Oxaloacetate + L-Glutamate (R00355, EC 2.6.1.1). Catalysed by aspartate aminotransferase: L2B55_11145, L2B55_14165, L2B55_18410.
- Coenzyme M 7-mercaptoheptanoylthreonine-phosphate heterodisulfide <=> Coenzyme B + Coenzyme M. Coenzyme M 7-mercaptoheptanoylthreonine-phosphate heterodisulfide + Dihydromethanophenazine <=> Coenzyme B + Coenzyme M + Methanophenazine (R04540, EC 1.8.98.1). Catalysed by heterodisulfide reductase subunit D: L2B55_05760.
- Anthraniloyl-CoA <=> 2-Methylquinolin-4-ol. Anthraniloyl-CoA + 2 Malonyl-CoA <=> 2-Methylquinolin-4-ol + 3 CO2 + 3 CoA (R12049, EC 2.3.1.-). Catalysed by acyl carrier protein: L2B55_18270.
- Indoleglycerol phosphate <=> Indole. Indoleglycerol phosphate <=> Indole + D-Glyceraldehyde 3-phosphate (R02340, EC 4.2.1.20). Catalysed by tryptophan synthase alpha chain: trpA; tryptophan synthase beta chain: trpB.
- Acetate <=> Acetyl-CoA. ATP + Acetate + CoA <=> AMP + Diphosphate + Acetyl-CoA (R00235, EC 6.2.1.1). Catalysed by acetyl-CoA synthetase: acs (L2B55_15765).
- 5,10-Methylenetetrahydrofolate <=> 5-Methyltetrahydrofolate. 5-Methyltetrahydrofolate + NAD+ <=> 5,10-Methylenetetrahydrofolate + NADH + H+ (R07168, EC 1.5.1.54). Catalysed by methylenetetrahydrofolate reductase (NADH): metF (L2B55_17300).
- 2-Oxo-3-hydroxy-4-phosphobutanoate <=> O-Phospho-4-hydroxy-L-threonine. O-Phospho-4-hydroxy-L-threonine + 2-Oxoglutarate <=> 2-Oxo-3-hydroxy-4-phosphobutanoate + L-Glutamate (R05085, EC 2.6.1.52). Catalysed by phosphoserine aminotransferase: serC.
- 3-Amino-2-oxopropyl phosphate <=> Pyridoxine phosphate. 3-Amino-2-oxopropyl phosphate + 1-Deoxy-D-xylulose 5-phosphate <=> Pyridoxine phosphate + Orthophosphate + 2 H2O (R05838, EC 2.6.99.2). Catalysed by pyridoxine 5-phosphate synthase: L2B55_04255.
- Pyridoxine phosphate <=> Pyridoxal phosphate. Pyridoxine phosphate + Oxygen <=> Hydrogen peroxide + Pyridoxal phosphate (R00278, EC 1.4.3.5). Catalysed by pyridoxamine 5'-phosphate oxidase: pdxH (L2B55_11985).
- IMP <=> Inosine. IMP + H2O <=> Inosine + Orthophosphate (R01126, EC 3.1.3.5). Catalysed by 5'/3'-nucleotidase: surE.
- AMP <=> Adenosine. AMP + H2O <=> Adenosine + Orthophosphate (R00183, EC 3.1.3.5). Catalysed by 5'/3'-nucleotidase: surE.
- Inosine <=> Hypoxanthine. Inosine + Orthophosphate <=> Hypoxanthine + alpha-D-Ribose 1-phosphate (R01863, EC 2.4.2.1). Catalysed by purine-nucleoside phosphorylase: L2B55_16180.
- Thiamin monophosphate <=> Thiamine. Thiamin monophosphate + H2O <=> Thiamine + Orthophosphate (R02135, EC 3.1.3.100). Catalysed by ribosome biogenesis GTPase / thiamine phosphate phosphatase: rsgA (L2B55_17330).
- 2-trans,6-trans-Farnesal <=> Farnesoic acid. 2-trans,6-trans-Farnesal + NAD+ + H2O <=> Farnesoic acid + NADH + H+ (R08146, EC 1.2.1.3). Catalysed by aldehyde dehydrogenase (NAD+): L2B55_06665.
- ADP-glucose <=> Amylose. ADP-glucose + Amylose <=> ADP + Amylose (R02421, EC 2.4.1.21). Catalysed by starch synthase: L2B55_00030.
- Amylose <=> Starch (R02110, EC 2.4.1.18). Catalysed by 1,4-alpha-glucan branching enzyme: glgB (L2B55_06240).
- L-Threonine <=> 2-Oxobutanoate. L-Threonine <=> 2-Oxobutanoate + Ammonia (R00996, EC 4.3.1.19). Catalysed by threonine dehydratase: ilvA (L2B55_10480).
- (Gal)1 (GlcNAc)2 (S)1 <=> (Gal)1 (GlcNAc)1 (S)1. G13074 + H2O <=> G01391 + N-Acetyl-D-glucosamine (R07809, EC 3.2.1.52). Catalysed by hexosaminidase: L2B55_01670, L2B55_05675, L2B55_07775, L2B55_08815, L2B55_09955, L2B55_17200.
- (Gal)1 (GlcNAc)2 (S)2 <=> (Gal)1 (GlcNAc)1 (S)1. G13073 + H2O <=> G01391 + N-Acetyl-D-glucosamine 6-sulfate (R07810, EC 3.2.1.52). Catalysed by hexosaminidase: L2B55_01670, L2B55_05675, L2B55_07775, L2B55_08815, L2B55_09955, L2B55_17200.
- 7,8-Dihydroneopterin 3'-triphosphate <=> 6-Pyruvoyltetrahydropterin. 7,8-Dihydroneopterin 3'-triphosphate <=> 6-Pyruvoyltetrahydropterin + Triphosphate (R04286, EC 4.2.3.12). Catalysed by 6-pyruvoyltetrahydropterin/6-carboxytetrahydropterin synthase: L2B55_03275, L2B55_12465.
- Ammonia <=> L-Glutamine. ATP + L-Glutamate + Ammonia <=> ADP + Orthophosphate + L-Glutamine (R00253, EC 6.3.1.2). Catalysed by glutamine synthetase: L2B55_11800, L2B55_17585.
- N-Acetylornithine <=> L-Ornithine. N-Acetylornithine + H2O <=> Acetate + L-Ornithine (R00669, EC 3.5.1.16). Catalysed by acetylornithine deacetylase: L2B55_00310.
- L-Tyrosine <=> 3-(4-Hydroxyphenyl)pyruvate. L-Tyrosine + 2-Oxoglutarate <=> 3-(4-Hydroxyphenyl)pyruvate + L-Glutamate (R00734, EC 2.6.1.1, 2.6.1.9). Catalysed by aspartate aminotransferase: L2B55_11145, L2B55_14165, L2B55_18410; histidinol-phosphate aminotransferase: hisC.
- 3-(4-Hydroxyphenyl)pyruvate <=> Homogentisate. 3-(4-Hydroxyphenyl)pyruvate + Oxygen <=> Homogentisate + CO2 (R02521, EC 1.13.11.27). Catalysed by 4-hydroxyphenylpyruvate dioxygenase: hppD (L2B55_05855).
- Homogentisate <=> 4-Maleylacetoacetate. Homogentisate + Oxygen <=> 4-Maleylacetoacetate (R02519, EC 1.13.11.5). Catalysed by homogentisate 1,2-dioxygenase: L2B55_05860.
- O-Phospho-L-homoserine <=> L-Threonine. O-Phospho-L-homoserine + H2O <=> L-Threonine + Orthophosphate (R01466, EC 4.2.3.1). Catalysed by threonine synthase: thrC (L2B55_02980), L2B55_07685.
- 4'-Dephosphorylated 1-PEtN-KDO-lipid A <=> H. pylori KDO-lipid A. 4'-Dephosphorylated 1-PEtN-KDO-lipid A + H2O <=> H. pylori KDO-lipid A + (R)-3-(Tetradecanoyloxy)hexadecanoic acid (R12204, EC 3.1.1.-). Catalysed by lipid A 3-O-deacylase: L2B55_10280.
- L-Serine <=> Pyruvate. L-Serine <=> Pyruvate + Ammonia (R00220, EC 4.3.1.17, 4.3.1.19). Catalysed by L-serine dehydratase: L2B55_18120; threonine dehydratase: ilvA.
- 3-Aminopropanal <=> beta-Alanine. 3-Aminopropanal + NAD+ + H2O <=> beta-Alanine + NADH + H+ (R00904, EC 1.2.1.3). Catalysed by aldehyde dehydrogenase (NAD+): L2B55_06665.
- 8-Amino-7-(carboxyamino)nonanoate <=> Dethiobiotin. 8-Amino-7-(carboxyamino)nonanoate + ATP <=> Dethiobiotin + ADP + Orthophosphate (R12934, EC 6.3.3.3). Catalysed by dethiobiotin synthetase: bioD.
- Rhamnosyl-N-acetyl-glucosaminyl-decaprenyl diphosphate + UDP-alpha-D-galactofuranose <=> Glycolipid 3. UDP-alpha-D-galactofuranose + Rhamnosyl-N-acetyl-glucosaminyl-decaprenyl diphosphate <=> UDP + Glycolipid 3 (R12078, EC 2.4.1.287). Catalysed by rhamnopyranosyl-N-acetylglucosaminyl-diphospho-decaprenol beta-1,3/1,4-galactofuranosyltransferase: L2B55_16285.
- Glycolipid 3 <=> Glycolipid 4. UDP-alpha-D-galactofuranose + Glycolipid 3 <=> UDP + Glycolipid 4 (R12079, EC 2.4.1.287). Catalysed by rhamnopyranosyl-N-acetylglucosaminyl-diphospho-decaprenol beta-1,3/1,4-galactofuranosyltransferase: L2B55_16285.
- 1D-myo-Inositol 3-phosphate <=> myo-Inositol. 1D-myo-Inositol 3-phosphate + H2O <=> myo-Inositol + Orthophosphate (R01187, EC 3.1.3.25). Catalysed by myo-inositol-1(or 4)-monophosphatase: L2B55_10920.
- N4-Acetylaminobutanal <=> 4-Acetamidobutanoate. N4-Acetylaminobutanal + NAD+ + H2O <=> 4-Acetamidobutanoate + NADH + H+ (R05050, EC 1.2.1.3). Catalysed by aldehyde dehydrogenase (NAD+): L2B55_06665.
- (S)-Malate <=> Pyruvate + CO2. (S)-Malate + NADP+ <=> Pyruvate + CO2 + NADPH + H+ (R00216, EC 1.1.1.40). Catalysed by malate dehydrogenase (oxaloacetate-decarboxylating)(NADP+): L2B55_03735, L2B55_14215.
- 1-Acyl-sn-glycerol 3-phosphate <=> Phosphatidate. Phosphatidate + CoA <=> 1-Acyl-sn-glycerol 3-phosphate + Acyl-CoA (R02241, EC 2.3.1.51). Catalysed by 1-acyl-sn-glycerol-3-phosphate acyltransferase: L2B55_00875, L2B55_10170, L2B55_18255.
- UDP-N-acetyl-D-galactosamine <=> UDP-N-acetyl-D-galactosaminuronic acid. UDP-N-acetyl-D-galactosamine + 2 NAD+ + H2O <=> UDP-N-acetyl-D-galactosaminuronic acid + 2 NADH + 2 H+ (R06894, EC 1.1.1.-). Catalysed by UDP-N-acetyl-D-glucosamine/UDP-N-acetyl-D-galactosamine dehydrogenase: L2B55_17135.
- 1,6-Anhydro-N-acetyl-beta-muramate <=> N-Acetylmuramic acid 6-phosphate. ATP + 1,6-Anhydro-N-acetyl-beta-muramate + H2O <=> ADP + N-Acetylmuramic acid 6-phosphate (R12755, EC 2.7.1.170). Catalysed by anhydro-N-acetylmuramic acid kinase: L2B55_02245.
- Prephenate <=> 3-(4-Hydroxyphenyl)pyruvate. Prephenate + NAD+ <=> 3-(4-Hydroxyphenyl)pyruvate + CO2 + NADH + H+ (R01728, EC 1.3.1.12). Catalysed by cyclohexadieny/prephenate dehydrogenase: L2B55_15815.
- Succinate semialdehyde <=> Succinate. Succinate semialdehyde + NAD+ + H2O <=> Succinate + NADH + H+ (R00713, EC 1.2.1.16). Catalysed by succinate-semialdehyde dehydrogenase / glutarate-semialdehyde dehydrogenase: L2B55_11970.
- Succinate semialdehyde <=> Succinate. Succinate semialdehyde + NADP+ + H2O <=> Succinate + NADPH + H+ (R00714, EC 1.2.1.16, 1.2.1.79). Catalysed by succinate-semialdehyde dehydrogenase / glutarate-semialdehyde dehydrogenase: L2B55_11970.
- L-Arogenate <=> L-Tyrosine. L-Arogenate + NAD+ <=> L-Tyrosine + CO2 + NADH + H+ (R00732, EC 1.3.1.43). Catalysed by cyclohexadieny/prephenate dehydrogenase: L2B55_15815.
- L-Ornithine <=> D-Ornithine (R00672, EC 5.1.1.10). Catalysed by amino-acid racemase: L2B55_04095.
- L-Arogenate <=> L-Phenylalanine. L-Arogenate <=> L-Phenylalanine + H2O + CO2 (R00691, EC 4.2.1.51). Catalysed by prephenate dehydratase: L2B55_14040.
- L-Glutamate 5-semialdehyde <=> L-Glutamate. L-Glutamate 5-semialdehyde + NADP+ + H2O <=> L-Glutamate + NADPH + H+ (R13148, EC 1.2.1.88). Catalysed by 1-pyrroline-5-carboxylate dehydrogenase: pruA (L2B55_16200).
- 2,4-Diacetamido-2,4,6-trideoxy-D-mannopyranose <=> N,N'-Diacetyllegionaminate. 2,4-Diacetamido-2,4,6-trideoxy-D-mannopyranose + Phosphoenolpyruvate + H2O <=> N,N'-Diacetyllegionaminate + Orthophosphate (R10304, EC 2.5.1.101). Catalysed by N,N'-diacetyllegionaminate synthase: neuB (L2B55_03430).
- Thiosulfate <=> Tetrathionate. 2 Thiosulfate + 2 Ferricytochrome c <=> Tetrathionate + 2 Ferrocytochrome c (R00029, EC 1.8.2.2). Catalysed by thiosulfate dehydrogenase: L2B55_06865.
- UDP-N-acetyl-alpha-D-glucosamine <=> UDP-N-acetyl-D-mannosamine (R00420, EC 5.1.3.14). Catalysed by UDP-N-acetylglucosamine 2-epimerase (non-hydrolysing): wecB (L2B55_17075).
- Hexadecanoic acid <=> Palmitoyl-CoA. ATP + Hexadecanoic acid + CoA <=> AMP + Palmitoyl-CoA + Diphosphate (R01280, EC 6.2.1.3). Catalysed by long-chain-fatty-acid---CoA ligase: L2B55_00145, L2B55_07560, L2B55_16960, L2B55_16965.
- Ubiquinone + NADH + H+ => Ubiquinol + NAD+. Ubiquinone + NADH + H+ + 4 H+ <=> Ubiquinol + NAD+ + 4 H+ (R11945, EC 7.1.1.2). Catalysed by NADH-quinone oxidoreductase subunit A: L2B55_00815, L2B55_16720; NADH-quinone oxidoreductase subunit B: L2B55_00810, L2B55_10080, nuoB (L2B55_16725); NADH-quinone oxidoreductase subunit C: L2B55_00805, L2B55_11980; NADH-quinone oxidoreductase subunit D: L2B55_00800, L2B55_11975; NADH-quinone oxidoreductase subunit E: L2B55_00795, nuoE (L2B55_16750); NADH-quinone oxidoreductase subunit F: nuoF (L2B55_00790), nuoF (L2B55_16755); NADH-quinone oxidoreductase subunit G: L2B55_00785, nuoG (L2B55_16760); NADH-quinone oxidoreductase subunit H: nuoH (L2B55_00780), L2B55_06910, nuoH (L2B55_16765); NADH-quinone oxidoreductase subunit I: L2B55_00775, L2B55_06915, nuoI (L2B55_16770); NADH-quinone oxidoreductase subunit J: L2B55_00770, nuoJ (L2B55_16775); NADH-quinone oxidoreductase subunit K: nuoK (L2B55_00765), nuoK (L2B55_06925), nuoK (L2B55_16780); NADH-quinone oxidoreductase subunit L: nuoL (L2B55_00760), nuoL (L2B55_06930), nuoL (L2B55_16785); NADH-quinone oxidoreductase subunit M: L2B55_00755, L2B55_06935, L2B55_16790; NADH-quinone oxidoreductase subunit N: L2B55_00750, L2B55_06940, L2B55_16795; NADH-quinone oxidoreductase subunit C/D: nuoC (L2B55_16740).
- D-Ribose 5-phosphate <=> 5-Phospho-alpha-D-ribose 1-diphosphate. ATP + D-Ribose 5-phosphate <=> AMP + 5-Phospho-alpha-D-ribose 1-diphosphate (R01049, EC 2.7.6.1). Catalysed by ribose-phosphate pyrophosphokinase: L2B55_14330, L2B55_16570.
- 2-Oxoadipate <=> Glutaryl-CoA. 2-Oxoadipate + CoA + NAD+ <=> Glutaryl-CoA + CO2 + NADH + H+ (R01933, EC 1.2.1.-). Catalysed by dihydrolipoyl dehydrogenase: lpdA; 2-oxoglutarate dehydrogenase E2 component (dihydrolipoamide succinyltransferase): L2B55_11030, odhB.
- Malonyl-[acyl-carrier protein] + Hexadecanoyl-[acp] <=> 3-Oxostearoyl-[acp]. Hexadecanoyl-[acp] + Malonyl-[acyl-carrier protein] <=> 3-Oxostearoyl-[acp] + Acyl-carrier protein + CO2 (R07762, EC 2.3.1.179). Catalysed by 3-oxoacyl-[acyl-carrier-protein] synthase II: fabF.
- 3-Oxostearoyl-[acp] <=> (3R)-3-Hydroxyoctadecanoyl-[acyl-carrier protein]. 3-Oxostearoyl-[acp] + NADPH + H+ <=> (3R)-3-Hydroxyoctadecanoyl-[acyl-carrier protein] + NADP+ (R07763, EC 1.1.1.100). Catalysed by 3-oxoacyl-[acyl-carrier protein] reductase: fabG.
- (2E)-Octadecenoyl-[acp] <=> Octadecanoyl-[acyl-carrier protein]. (2E)-Octadecenoyl-[acp] + NADH + H+ <=> Octadecanoyl-[acyl-carrier protein] + NAD+ (R07765, EC 1.3.1.9). Catalysed by enoyl-[acyl-carrier protein] reductase I: L2B55_04795.
- Hexadecanoyl-[acp] <=> Hexadecenoyl-[acyl-carrier protein]. Hexadecanoyl-[acp] + 2 Reduced ferredoxin + Oxygen + 2 H+ <=> Hexadecenoyl-[acyl-carrier protein] + 2 Oxidized ferredoxin + 2 H2O (R08161, EC 1.14.19.2). Catalysed by acyl-[acyl-carrier protein] desaturase: L2B55_04570.
- Acetoacetyl-CoA <=> Acetoacetate. Succinyl-CoA + Acetoacetate <=> Succinate + Acetoacetyl-CoA (R00410, EC 2.8.3.5). Catalysed by 3-oxoacid CoA-transferase subunit A: L2B55_09535; 3-oxoacid CoA-transferase subunit B: L2B55_09540.
- Acetoacetyl-CoA <=> (S)-3-Hydroxybutanoyl-CoA. (S)-3-Hydroxybutanoyl-CoA + NADP+ <=> Acetoacetyl-CoA + NADPH + H+ (R01976, EC 1.1.1.157). Catalysed by 3-hydroxybutyryl-CoA dehydrogenase: L2B55_10635.
- Crotonoyl-CoA <=> Butanoyl-CoA. Butanoyl-CoA + NAD+ <=> Crotonoyl-CoA + NADH + H+ (R01171, EC 1.3.1.44). Catalysed by enoyl-[acyl-carrier protein] reductase / trans-2-enoyl-CoA reductase (NAD+): L2B55_04805.
- Propanoyl-CoA <=> Propanoyl phosphate. Propanoyl-CoA + Orthophosphate <=> Propanoyl phosphate + CoA (R00921, EC 2.3.1.8). Catalysed by phosphate acetyltransferase: pta.
- Propanoyl-CoA <=> 2-Methylacetoacetyl-CoA. Propanoyl-CoA + Acetyl-CoA <=> CoA + 2-Methylacetoacetyl-CoA (R00927, EC 2.3.1.16). Catalysed by acetyl-CoA acyltransferase: L2B55_16940.
- Fumarate <=> L-Aspartate. L-Aspartate <=> Fumarate + Ammonia (R00490, EC 4.3.1.1). Catalysed by aspartate ammonia-lyase: aspA (L2B55_00920), L2B55_14205.
- L-Glutamate <=> L-Glutamine. L-Glutamine + H2O <=> L-Glutamate + Ammonia (R00256, EC 3.5.1.2, 6.3.5.5). Catalysed by glutaminase: glsA (L2B55_17000); carbamoyl-phosphate synthase large subunit: carB; carbamoyl-phosphate synthase small subunit: carA; phosphoribosylformylglycinamidine synthase subunit PurQ / glutaminase: purQ.
- 2-Oxoglutaramate <=> 2-Oxoglutarate. 2-Oxoglutaramate + H2O <=> 2-Oxoglutarate + Ammonia (R00269, EC 3.5.1.3). Catalysed by omega-amidase: L2B55_10670.
- L-Glutamate <=> D-Glutamate (R00260, EC 5.1.1.3). Catalysed by glutamate racemase: murI (L2B55_16045).
- 2-Oxoglutarate <=> L-Glutamate. 2 L-Glutamate + NADP+ <=> L-Glutamine + 2-Oxoglutarate + NADPH + H+ (R00114, EC 1.4.1.13). Catalysed by glutamate synthase (NADPH) small chain: L2B55_10625.
- L-Glutamate <=> (S)-1-Pyrroline-5-carboxylate. (S)-1-Pyrroline-5-carboxylate + NAD+ + 2 H2O <=> L-Glutamate + NADH + H+ (R00707, EC 1.2.1.88). Catalysed by 1-pyrroline-5-carboxylate dehydrogenase: pruA.
- 2-Oxoglutarate <=> L-Glutamate. L-Glutamate + NAD+ + H2O <=> 2-Oxoglutarate + Ammonia + NADH + H+ (R00243, EC 1.4.1.3). Catalysed by glutamate dehydrogenase (NAD(P)+): L2B55_01410, L2B55_09240.
- (4R)-4-Hydroxy-2-oxoglutarate <=> L-erythro-4-Hydroxyglutamate. L-erythro-4-Hydroxyglutamate + 2-Oxoglutarate <=> (4R)-4-Hydroxy-2-oxoglutarate + L-Glutamate (R05052, EC 2.6.1.1). Catalysed by aspartate aminotransferase: L2B55_11145, L2B55_14165, L2B55_18410.
- L-erythro-4-Hydroxyglutamate <=> L-1-Pyrroline-3-hydroxy-5-carboxylate. L-1-Pyrroline-3-hydroxy-5-carboxylate + NAD+ + 2 H2O <=> L-erythro-4-Hydroxyglutamate + NADH + H+ (R04444, EC 1.2.1.88). Catalysed by 1-pyrroline-5-carboxylate dehydrogenase: pruA.
- L-erythro-4-Hydroxyglutamate <=> L-1-Pyrroline-3-hydroxy-5-carboxylate. L-1-Pyrroline-3-hydroxy-5-carboxylate + NADP+ + 2 H2O <=> L-erythro-4-Hydroxyglutamate + NADPH + H+ (R04445, EC 1.2.1.88). Catalysed by 1-pyrroline-5-carboxylate dehydrogenase: pruA.
- L-erythro-4-Hydroxyglutamate <=> L-4-Hydroxyglutamate semialdehyde. L-erythro-4-Hydroxyglutamate + NADH + H+ <=> L-4-Hydroxyglutamate semialdehyde + NAD+ + H2O (R05051, EC 1.2.1.88). Catalysed by 1-pyrroline-5-carboxylate dehydrogenase: pruA.
- Glycine <=> L-2-Amino-3-oxobutanoic acid. Acetyl-CoA + Glycine <=> CoA + L-2-Amino-3-oxobutanoic acid (R00371, EC 2.3.1.29). Catalysed by glycine C-acetyltransferase: kbl (L2B55_04315), L2B55_15055.
- Glycine <=> L-Threonine. L-Threonine <=> Glycine + Acetaldehyde (R00751, EC 4.1.2.48). Catalysed by threonine aldolase: L2B55_07365.
- Acetate <=> Acetyl adenylate. ATP + Acetate <=> Diphosphate + Acetyl adenylate (R00316, EC 6.2.1.1). Catalysed by acetyl-CoA synthetase: acs.
- Acetyl adenylate <=> Acetyl-CoA. Acetyl adenylate + CoA <=> AMP + Acetyl-CoA (R00236, EC 6.2.1.1). Catalysed by acetyl-CoA synthetase: acs.
- Acetaldehyde <=> Acetate. Acetaldehyde + NAD+ + H2O <=> Acetate + NADH + H+ (R00710, EC 1.2.1.3). Catalysed by aldehyde dehydrogenase (NAD+): L2B55_06665.
- alpha-D-Ribose 1,2-cyclic phosphate 5-phosphate <=> D-Ribose 1,5-bisphosphate. alpha-D-Ribose 1,2-cyclic phosphate 5-phosphate + H2O <=> D-Ribose 1,5-bisphosphate (R10205, EC 3.1.4.55). Catalysed by phosphoribosyl 1,2-cyclic phosphate phosphodiesterase: L2B55_07635.
- Acetyl phosphate <=> Acetate. Acetyl phosphate + H2O <=> Acetate + Orthophosphate (R00317, EC 3.6.1.7). Catalysed by acylphosphatase: L2B55_03690.
- Pyruvate <=> Acetyl-CoA. Pyruvate + CoA + NAD+ <=> Acetyl-CoA + CO2 + NADH + H+ (R00209, EC 1.2.1.104). Catalysed by pyruvate dehydrogenase E1 component subunit alpha: pdhA (L2B55_02945); pyruvate dehydrogenase E1 component subunit beta: L2B55_18325; dihydrolipoyl dehydrogenase: lpdA; pyruvate dehydrogenase E2 component (dihydrolipoyllysine-residue acetyltransferase): L2B55_02940.
- Pyruvate <=> (R)-Lactate. (R)-Lactate + Acceptor <=> Pyruvate + Reduced acceptor (R00297, EC 1.1.99.6). Catalysed by D-lactate dehydrogenase: L2B55_17170.
- Pyruvate <=> (R)-Lactate. (R)-Lactate + NAD+ <=> Pyruvate + NADH + H+ (R00704, EC 1.1.1.28). Catalysed by D-lactate dehydrogenase: L2B55_14345.
- Pyruvate <=> L-Cysteine. L-Cysteine + H2O <=> Hydrogen sulfide + Pyruvate + Ammonia (R00782, EC 4.4.1.13). Catalysed by cysteine-S-conjugate beta-lyase: L2B55_11960.
- L-Cystine <=> Thiocysteine. L-Cystine + H2O <=> Pyruvate + Ammonia + Thiocysteine (R02408, EC 4.4.1.13). Catalysed by cysteine-S-conjugate beta-lyase: L2B55_11960.
- L-Cysteate <=> 3-Sulfopyruvate. L-Cysteate + 2-Oxoglutarate <=> 3-Sulfopyruvate + L-Glutamate (R02433, EC 2.6.1.1). Catalysed by aspartate aminotransferase: L2B55_11145, L2B55_14165, L2B55_18410.
- D-Alanine <=> D-Alanyl-D-alanine. ATP + 2 D-Alanine <=> ADP + Orthophosphate + D-Alanyl-D-alanine (R01150, EC 6.3.2.4). Catalysed by D-alanine-D-alanine ligase: L2B55_11525.
- Pyruvate <=> Mercaptopyruvate. Mercaptopyruvate + Thioredoxin <=> Hydrogen sulfide + Pyruvate + Thioredoxin disulfide (R03105, EC 2.8.1.2). Catalysed by thiosulfate/3-mercaptopyruvate sulfurtransferase: L2B55_15835.
- L-Cysteine <=> D-Cysteine (R00903, EC 5.1.1.10). Catalysed by amino-acid racemase: L2B55_04095.
- 3-Sulfinylpyruvate <=> 3-Sulfino-L-alanine. 3-Sulfino-L-alanine + 2-Oxoglutarate <=> 3-Sulfinylpyruvate + L-Glutamate (R02619, EC 2.6.1.1). Catalysed by aspartate aminotransferase: L2B55_11145, L2B55_14165, L2B55_18410.
- L-Cysteine + [Enzyme]-cysteine <=> [Enzyme]-S-sulfanylcysteine. [Enzyme]-cysteine + L-Cysteine <=> [Enzyme]-S-sulfanylcysteine + L-Alanine (R07460, EC 2.8.1.7). Catalysed by cysteine desulfurase: L2B55_07575, L2B55_12880.
- Mercaptopyruvate <=> L-Cysteine. L-Cysteine + 2-Oxoglutarate <=> Mercaptopyruvate + Glutamate (R00896, EC 2.6.1.1). Catalysed by aspartate aminotransferase: L2B55_11145, L2B55_14165, L2B55_18410.
- Phosphoenolpyruvate <=> Pyruvate. Nucleoside triphosphate + Pyruvate <=> NDP + Phosphoenolpyruvate (R02320, EC 2.7.1.40). Catalysed by pyruvate kinase: pyk.
- Oxaloacetate <=> L-Aspartate. L-Aspartate + H2O + Oxygen <=> Oxaloacetate + Ammonia + Hydrogen peroxide (R00357, EC 1.4.3.16). Catalysed by L-aspartate oxidase: nadB.
- 2-Oxoglutarate <=> Succinyl-CoA. 2-Oxoglutarate + CoA + NAD+ <=> Succinyl-CoA + CO2 + NADH + H+ (R08549, EC 1.2.1.105). Catalysed by 2-oxoglutarate dehydrogenase E1 component: L2B55_16865; dihydrolipoyl dehydrogenase: lpdA; 2-oxoglutarate dehydrogenase E2 component (dihydrolipoamide succinyltransferase): L2B55_11030, odhB.
- D-Glutamate <=> D-Glutamine. D-Glutamine + H2O <=> D-Glutamate + Ammonia (R01579, EC 3.5.1.2). Catalysed by glutaminase: glsA; phosphoribosylformylglycinamidine synthase subunit PurQ / glutaminase: purQ.
- L-Glutamine <=> D-Glutamine (R00579, EC 5.1.1.10). Catalysed by amino-acid racemase: L2B55_04095.
- (S)-Methylmalonate semialdehyde <=> Methylmalonate. (S)-Methylmalonate semialdehyde + NAD+ + H2O <=> Methylmalonate + NADH + H+ (R03869, EC 1.2.1.3). Catalysed by aldehyde dehydrogenase (NAD+): L2B55_06665.
- D-Phenylalanine <=> Phenylpyruvate. D-Phenylalanine + H2O + Quinone <=> Phenylpyruvate + Ammonia + Hydroquinone (R01374, EC 1.4.5.1). Catalysed by D-amino-acid dehydrogenase: L2B55_07410.
- Phenylpyruvate <=> 2-Hydroxyphenylacetate. Phenylpyruvate + Oxygen <=> 2-Hydroxyphenylacetate + CO2 (R01372, EC 1.13.11.27). Catalysed by 4-hydroxyphenylpyruvate dioxygenase: hppD.
- L-Phenylalanine <=> 2-Phenylacetamide. L-Phenylalanine + Oxygen <=> 2-Phenylacetamide + CO2 (R00698, EC 1.11.1.21). Catalysed by catalase-peroxidase: katG (L2B55_05110).
- L-Phenylalanine <=> L-Tyrosine. Tetrahydrobiopterin + L-Phenylalanine + Oxygen <=> Dihydrobiopterin + L-Tyrosine + H2O (R01795, EC 1.14.16.1). Catalysed by phenylalanine-4-hydroxylase: L2B55_05980.
- Mandelonitrile <=> Prunasin. Prunasin + H2O <=> Mandelonitrile + D-Glucose (R02558, EC 3.2.1.21). Catalysed by beta-glucosidase: L2B55_06585, L2B55_09020, L2B55_09995, L2B55_14505.
- Prunasin <=> Amygdalin. Prunasin + D-Glucose <=> Amygdalin + H2O (R02985, EC 3.2.1.21). Catalysed by beta-glucosidase: L2B55_06585, L2B55_09020, L2B55_09995, L2B55_14505.
- Quercetin <=> Isoquercitrin. Isoquercitrin + H2O <=> Quercetin + beta-D-Glucose (R13065, EC 3.2.1.21). Catalysed by beta-glucosidase: L2B55_06585, L2B55_09020, L2B55_09995, L2B55_14505.
- 4-Coumaryl alcohol <=> p-Hydroxyphenyl lignin (R04007, EC 1.11.1.21). Catalysed by catalase-peroxidase: katG.
- Coniferyl alcohol <=> Guaiacyl lignin (R02596, EC 1.11.1.21). Catalysed by catalase-peroxidase: katG.
- Sinapyl alcohol <=> Syringyl lignin (R03919, EC 1.11.1.21). Catalysed by catalase-peroxidase: katG.
- Itaconate <=> Itaconyl-CoA. ATP + Itaconate + CoA <=> ADP + Orthophosphate + Itaconyl-CoA (R02404, EC 6.2.1.5). Catalysed by succinyl-CoA synthetase alpha subunit: sucD; succinyl-CoA synthetase beta subunit: sucC.
- Glycerone phosphate <=> Methylglyoxal. Glycerone phosphate <=> Methylglyoxal + Orthophosphate (R01016, EC 4.2.3.3). Catalysed by methylglyoxal synthase: L2B55_04265.
- GTP <=> Guanosine 3'-diphosphate 5'-triphosphate. ATP + GTP <=> AMP + Guanosine 3'-diphosphate 5'-triphosphate (R00429, EC 2.7.6.5). Catalysed by GTP diphosphokinase / guanosine-3',5'-bis(diphosphate) 3'-diphosphatase: L2B55_13395.
- Guanosine 3'-diphosphate 5'-triphosphate <=> Guanosine 3',5'-bis(diphosphate). Guanosine 3'-diphosphate 5'-triphosphate + H2O <=> Guanosine 3',5'-bis(diphosphate) + Orthophosphate (R03409, EC 3.6.1.11, 3.6.1.40). Catalysed by exopolyphosphatase / guanosine-5'-triphosphate,3'-diphosphate pyrophosphatase: L2B55_09285, L2B55_10865.
- Guanosine 3',5'-bis(diphosphate) <=> GDP. Guanosine 3',5'-bis(diphosphate) + H2O <=> GDP + Diphosphate (R00336, EC 3.1.7.2). Catalysed by GTP diphosphokinase / guanosine-3',5'-bis(diphosphate) 3'-diphosphatase: L2B55_13395.
- GDP <=> GTP. GTP + Pyruvate <=> GDP + Phosphoenolpyruvate (R00430, EC 2.7.1.40). Catalysed by pyruvate kinase: pyk.
- Guanine <=> GMP. GMP + Diphosphate <=> Guanine + 5-Phospho-alpha-D-ribose 1-diphosphate (R01229, EC 2.4.2.8). Catalysed by hypoxanthine phosphoribosyltransferase: hpt (L2B55_18145).
- Xanthine <=> Xanthosine 5'-phosphate. Xanthosine 5'-phosphate + Diphosphate <=> Xanthine + 5-Phospho-alpha-D-ribose 1-diphosphate (R02142, EC 2.4.2.8). Catalysed by hypoxanthine phosphoribosyltransferase: hpt.
